Organism: Mus musculus
Category: Metabolic
Propagated by homology from PW023772

Steps:
1. NADH + Dihydroxyacetone phosphate + Hydrogen Ion => NAD + Glycerol 3-phosphate; catalysed by Glycerol-3-phosphate dehydrogenase [NAD(+)], cytoplasmic (Gpd1)
2. Gondoyl-CoA + Glycerol 3-phosphate => Coenzyme A + LPA(20:1(11Z)/0:0); catalysed by Glycerol-3-phosphate acyltransferase 1, mitochondrial (Gpam)
3. Transport: LPA(20:1(11Z)/0:0) [Mitochondrial Outer Membrane] => LPA(20:1(11Z)/0:0) [Endoplasmic Reticulum Membrane]
4. Osbondoyl-CoA + LPA(20:1(11Z)/0:0) => Coenzyme A + PA(20:1(11Z)/22:5(4Z,7Z,10Z,13Z,16Z)); catalysed by 1-acyl-sn-glycerol-3-phosphate acyltransferase beta (Agpat2)
5. Water + PA(20:1(11Z)/22:5(4Z,7Z,10Z,13Z,16Z)) => DG(20:1(11Z)/22:5(4Z,7Z,10Z,13Z,16Z)/0:0) + Phosphate; catalysed by Phosphatidate phosphatase LPIN1 (Lpin1)
6. Docosahexaenoyl-CoA + DG(20:1(11Z)/22:5(4Z,7Z,10Z,13Z,16Z)/0:0) => Coenzyme A + TG(20:1(11Z)/22:5(4Z,7Z,10Z,13Z,16Z)/22:6(4Z,7Z,10Z,13Z,16Z,19Z)); catalysed by Diacylglycerol O-acyltransferase 1 (Dgat1)

Linked pathways:
Glycolysis via Dihydroxyacetone phosphate

Proteins:
Diacylglycerol O-acyltransferase 1 (Dgat1, Q9Z2A7); Glycerol-3-phosphate acyltransferase 1, mitochondrial (Gpam, Q61586); Phosphatidate phosphatase LPIN1 (Lpin1, Q91ZP3); 1-acyl-sn-glycerol-3-phosphate acyltransferase beta (Agpat2, Q8K3K7); Glycerol-3-phosphate dehydrogenase [NAD(+)], cytoplasmic (Gpd1, P13707)

Metabolites:
Coenzyme A; DG(20:1(11Z)/22:5(4Z,7Z,10Z,13Z,16Z)/0:0); Dihydroxyacetone phosphate; Docosahexaenoyl-CoA; Glycerol 3-phosphate; Gondoyl-CoA; Hydrogen Ion; LPA(20:1(11Z)/0:0); NAD; NADH; Osbondoyl-CoA; PA(20:1(11Z)/22:5(4Z,7Z,10Z,13Z,16Z)); Phosphate; TG(20:1(11Z)/22:5(4Z,7Z,10Z,13Z,16Z)/22:6(4Z,7Z,10Z,13Z,16Z,19Z)); Water

Summary:
A triglyceride (TG, triacylglycerol, TAG, or triacylglyceride) is an ester derived from glycerol and three fatty acids. Triglycerides are the main constituents of body fat in humans and other animals, as well as vegetable fat. They are also present in the blood to enable the bidirectional transference of adipose fat and blood glucose from the liver, and are a major component of human skin oils (Wikipedia). De novo biosynthesis of triglycerides is also known as the phosphatidic acid pathway, and it is mainly associated with the liver and adipose tissue. All membrane-localized enzymes are coloured dark green in the image. First, dihydroxyacetone phosphate (or glycerone phosphate) from glycolysis is used by the cytosolic enzyme glycerol-3-phosphate dehydrogenase [NAD(+)] to synthesize sn-glycerol 3-phosphate. Second, the mitochondrial outer membrane enzyme glycerol-3-phosphate acyltransferase esterifies an acyl-group to the sn-1 position of sn-glycerol 3-phosphate to form 1-acyl-sn-glycerol 3-phosphate (lysophosphatidic acid or LPA). The next three steps are localized to the endoplasmic reticulum membrane. The enzyme 1-acyl-sn-glycerol-3-phosphate acyltransferase converts LPA into phosphatidic acid (1,2-diacyl-sn-glycerol 3-phosphate) by esterifying an acyl-group to the sn-2 position of the glycerol backbone. Next, magnesium-dependent phosphatidate phosphatase catalyzes the conversion of phosphatidic acid into diacylglycerol. Last, the enzyme diacylglycerol O-acyltransferase synthesizes triacylglycerol from diacylglycerol and a fatty acyl-CoA.

References:
PMID 8944226

Pathway: De Novo Triacylglycerol Biosynthesis TG(20:1(11Z)/22:5(4Z,7Z,10Z,13Z,16Z)/22:6(4Z,7Z,10Z,13Z,16Z,19Z)) (SMP0067711, PW068721)